# Two-component system - Wolbachia endosymbiont of Frankliniella intonsa
KEGG pathway wend02020
Organism: Wolbachia endosymbiont of Frankliniella intonsa (Prokaryotes > Bacteria > Alphaproteobacteria > Wolbachia)
Projected from a reference pathway through KEGG orthologs, so not all of it need apply to this organism.
Class: Environmental Information Processing > Signal transduction

[Interactions and regulation (reference wiring, genes placed by orthology)]
- M3L71_01085 [pleC] activates M3L71_04765 [pleD] by phosphorylation.
- M3L71_04765 [pleD] is linked to 3',5'-Cyclic diGMP (relation type not given).

[Genes]
- M3L71_03560: substrate-binding domain-containing protein [K02040]
- M3L71_01765: DegQ family serine endoprotease [K04771; EC 3.4.21.107]
- M3L71_02285: COX15/CtaA family protein [K02259; EC 1.17.99.9]
- dnaA (M3L71_04460): chromosomal replication initiator protein DnaA [K02313]
- M3L71_04455: glutamine synthetase [K01915; EC 6.3.1.2]
- M3L71_01085: HAMP domain-containing histidine kinase [K07716; EC 2.7.13.3]
- M3L71_04765: PleD family two-component system response regulator [K02488; EC 2.7.7.65]
- petA (M3L71_03355): ubiquinol-cytochrome c reductase iron-sulfur subunit [K00411; EC 7.1.1.8]
- M3L71_02105: cytochrome b/b6 [K00412]
- M3L71_02100: cytochrome c1 [K00413]
- M3L71_00180: cytochrome c family protein [K08738]
- M3L71_02330: TolC family protein [K12340]
